filtered-Reactions.tbl (DriesClose/Validation-PaRMMoSaHN): hydrogen sulfide biosynthesis II (mammalian)
Organism: an organism or community that the file does not name
8 reactions and 10 genes.

1. L-homocysteine hydrogen-sulfide-lyase (deaminating; 2-oxobutanoate-forming), EC 4.4.1.2
   H2O + Homocysteine → H+ + NH3 + 2-Oxobutyrate + H2S  (cytosol)
   Genes: HFBJIN_01355 or HFBJIN_01360 or HFBJIN_03310 or HFBJIN_03375 or HFBJIN_03410 or HFBJIN_04290 or HFBJIN_18215

2. L-serine hydro-lyase (adding hydrogen sulfide, L-cysteine-forming), EC 4.2.1.22, 4.2.1.21
   H+ + L-Serine + H2S ⇌ H2O + L-Cysteine  (cytosol)
   Genes: HFBJIN_03150 or HFBJIN_03415 or HFBJIN_22395

3. L-Cysteine hydrogen-sulfide-lyase (deaminating; pyruvate-forming), EC 4.4.1.1, 4.2.1.15
   H2O + L-Cysteine → H+ + Pyruvate + NH3 + H2S  (cytosol)
   Genes: HFBJIN_01355 or HFBJIN_01360 or HFBJIN_03310 or HFBJIN_03375 or HFBJIN_03410 or HFBJIN_04290 or HFBJIN_18215

4. L-homocysteine hydrogen-sulfide-lyase, EC 4.4.1.2
   Homocysteine ⇌ H+ + H2S + 2-Aminobut-2-enoate  (cytosol)
   Genes: HFBJIN_01355 or HFBJIN_01360 or HFBJIN_03310 or HFBJIN_03375 or HFBJIN_03410 or HFBJIN_04290 or HFBJIN_18215

5. 2-Aminobut-2-enoate aminohydrolase (spontaneous), EC 4.4.1.2
   H2O + 2-Aminobut-2-enoate → NH3 + 2-Oxobutyrate  (cytosol)
   Genes: HFBJIN_01355 or HFBJIN_01360 or HFBJIN_03310 or HFBJIN_03375 or HFBJIN_03410 or HFBJIN_04290 or HFBJIN_18215

6. L-Serine hydro-lyase (adding homocysteine), EC 4.2.1.22, 4.2.1.21
   L-Serine + Homocysteine ⇌ H2O + Cystathionine  (cytosol)
   Genes: HFBJIN_03150 or HFBJIN_03415 or HFBJIN_22395

7. L-Serine hydro-lyase (adding homocysteine), EC 4.2.1.22, 4.2.1.21
   L-Serine + Selenohomocysteine ⇌ H2O + Selenocystathionine  (cytosol)
   Genes: HFBJIN_03150 or HFBJIN_03415 or HFBJIN_22395

8. L-serine hydro-lyase (adding homocysteine; L-cystathionine-forming), EC 4.2.1.22, 4.2.1.21
   L-Serine + Homocysteine ⇌ H2O + (2R)-2-azaniumyl-4-{[(2R)-2-azaniumyl-2-carboxylatoethyl]sulfanyl}butanoate  (cytosol)
   Genes: HFBJIN_03150 or HFBJIN_03415 or HFBJIN_22395